One subsystem of blankName (saracardoso/Metabolic_Models), a genome-scale metabolic model of Homo sapiens: 40 reactions and 81 genes.

reaction | equation | compartment | EC | gene rule | PMID
MAR03905 | ethanol + NAD+ → acetaldehyde + H+ + NADH | cytosol | 1.1.1.1, 1.1.1.71 | ADHFE1 or ADH6 or PTGR3 or ADH1A or ADH7 or ADH1B or ADH5 or ADH4 or ADH1C | 10868354, 12491384, 12818203, 14674758, 15289102, 15299346, 15327949, 15682493, 15713978 Closed in the default model.
MAR04283 | acetaldehyde + H2O + NADP+ → acetate + 2 H+ + NADPH | cytosol | 1.2.1.5 | ALDH3B1 or ALDH3A1 or ALDH3B2 or ALDH1A3 | 16411662, 2060039, 7779080, 8155713, 8605195, 9228057
MAR04097 | acetate + ATP + CoA → acetyl-CoA + AMP + PPi | cytosol | 6.2.1.1 | ACSS2 | 10843999, 11150295, 2884217, 4737256, 5995 Closed in the default model.
MAR04133 | acetate + ATP + H+ → acetyl adenylate + PPi | cytosol | 6.2.1.1 | ACSS2 | 10843999, 14086739, 238571, 2901103 Closed in the default model.
MAR04108 | acetyl adenylate + CoA → acetyl-CoA + AMP + H+ | cytosol | 6.2.1.1 | ACSS2 | 10843999, 14086739, 238571, 2901103 Closed in the default model.
MAR03907 | ethanol + NADP+ → acetaldehyde + H+ + NADPH | cytosol | 1.1.1.2 | AKR1A1 | -
MAR04137 | CoA + NAD+ + pyruvate → acetyl-CoA + CO2 + NADH | mitochondria | 1.2.4.1, 2.3.1.12, 1.8.1.4, 1.2.1.51 | DLD and PDHX and (PDHA1 or PDHA2) and DLAT and PDHB | 11079566, 2643922, 8548923, 2249846
MAR04281 | H+ + NADH + pyruvate ⇌ L-lactate + NAD+ | peroxisome | 1.1.1.27 | LDHB or LDHA or UEVLD or LDHC or LDHAL6A or LDHAL6B | 12042361, 17045662, 7449128, 9927705
MAR08357 | acetaldehyde + H2O + NAD+ → acetate + 2 H+ + NADH | mitochondria | 1.2.1.3 | ALDH3A2 or ALDH2 or ALDH1B1 or ALDH9A1 or ALDH7A1 | - Closed in the default model.
MAR04099 | acetate + ATP + CoA → acetyl-CoA + AMP + PPi | mitochondria | 6.2.1.1 | ACSS3 or ACSS1 | 10843999, 11150295, 2884217, 4737256, 5995 Closed in the default model.
MAR04360 | H2O + methylglyoxal + NADP+ → 2 H+ + NADPH + pyruvate | cytosol | 1.2.1.49 | PTGR3 | 20958, 4383524, 4391087, 6014, 7107625, 7107626, 7144586, 7763257, 7993370 Closed in the default model.
MAR04388 | H+ + NADH + pyruvate → L-lactate + NAD+ | cytosol | 1.1.1.27 | LDHB or LDHA or UEVLD or LDHC or LDHAL6A or LDHAL6B | 12042361, 17045662, 7449128, 9927705 Closed in the default model.
MAR04363 | 2-phospho-D-glycerate ⇌ H2O + PEP | cytosol | 4.2.1.11 | ENO1 or ENO3 or ENO2 | 3536714, 7357031
MAR04358 | ADP + H+ + PEP → ATP + pyruvate | cytosol | 2.7.1.40 | PKM or TMEM54 or PKLR or HCN3 | 1009117, 7154942 Closed in the default model.
MAR04365 | 2-phospho-D-glycerate ⇌ 3-phospho-D-glycerate | cytosol | 5.4.2.11 | PGAM2 or PGAM1 or BPGM or PGAM4 | 2840859, 6322090, 9688259
MAR04368 | 1,3-bisphospho-D-glycerate + ADP ⇌ 3-phospho-D-glycerate + ATP | cytosol | 2.7.2.3 | CRISP3 or PGK1 or MIA3 or PGK2 | 367367, 4203909
MAR04370 | 1,3-bisphospho-D-glycerate + H2O → 3-phospho-D-glycerate + H+ + Pi | cytosol | 3.6.1.7 | ACYP1 or ACYP2 | -
MAR04371 | 1,3-bisphospho-D-glycerate → 2,3-bisphospho-D-glycerate + H+ | cytosol | 5.4.2.1, 5.4.2.4 | PGAM2 or PGAM1 or BPGM or PGAM4 | -
MAR04372 | 2,3-bisphospho-D-glycerate + H2O → 3-phospho-D-glycerate + Pi | cytosol | 3.1.3.13 | BPGM | -
MAR04373 | 1,3-bisphospho-D-glycerate + H+ + NADH ⇌ GAP + NAD+ + Pi | cytosol | 1.2.1.12 | GAPDHS or GAPDH | 12027953, 14993695, 3370218, 7144574
MAR04375 | DHAP + GAP → fructose-1,6-bisphosphate | cytosol | 4.1.2.13 | ALDOC or ALDOB or ALDOA or LOC112694756 | 10641038, 10797566, 12417303, 12676688, 1392515, 2752067 Closed in the default model.
MAR04377 | fructose-1,6-bisphosphate + H2O → fructose-6-phosphate + Pi | cytosol | 3.1.3.11 | FBP2 or FBP1 | 15295071, 214743, 3032541 Closed in the default model.
MAR04379 | ATP + fructose-6-phosphate → ADP + fructose-1,6-bisphosphate + H+ | cytosol | 2.7.1.11 | PFKP or PFKL or PFKM | 12049998, 5667967 Closed in the default model.
MAR04301 | fructose-6-phosphate + UTP → fructose-1,6-bisphosphate + H+ + UDP | cytosol | 2.7.1.11 | PFKP or PFKL or PFKM or CFAP410 | 11945275, 4276999 Closed in the default model.
MAR04381 | fructose-6-phosphate ⇌ glucose-6-phosphate | cytosol | 5.3.1.9 | GPI | 2272676, 2843500
MAR07748 | beta-D-glucose-6-phosphate ⇌ glucose-6-phosphate | cytosol | 5.3.1.9 | GPI | -
MAR07749 | beta-D-glucose-6-phosphate ⇌ fructose-6-phosphate | cytosol | 5.3.1.9 | GPI | -
MAR04391 | DHAP ⇌ GAP | cytosol | 5.3.1.1 | TPI1 | 1168838, 15262334, 15522269, 1959537, 2339591
MAR04396 | glucose-1-phosphate → glucose-6-phosphate | cytosol | 5.4.2.2, 5.4.2.5, 5.4.2.6, 5.2.2.2 | PGM1 or PGM5 or PGM2 | 600270 Closed in the default model.
MAR04521 | glucose-6-phosphate + H2O → glucose + Pi | endoplasmic reticulum | 3.1.3.9 | G6PC1 or G6PC3 or G6PC2 | 12101013, 12485600, 1662952, 6291517, 6321405, 6935637 Closed in the default model.
MAR06410 | H+ + lipoamide + pyruvate → CO2 + S-acetyldihydrolipoamide | mitochondria | 1.2.4.1 | (PDHA1 and PDHB) or (PDHA2 and PDHB) | 18032470, 2323578, 2748588
MAR06412 | CoA + S-acetyldihydrolipoamide → acetyl-CoA + dihydrolipoamide | mitochondria | 2.3.1.12 | (DLD and PDHA1 and DLAT and PDHB) or (DLD and DLAT and PDHA2 and PDHB) | 12108679, 14741190
MAR07745 | beta-D-glucose ⇌ glucose | cytosol | 5.1.3.3 | GALM | -
MAR04394 | ATP + glucose → ADP + glucose-6-phosphate + H+ | cytosol | 2.7.1.1, 2.7.1.2, 2.7.1.147 | GCK or HKDC1 or HK1 or ADPGK or HK2 or HK3 | 16906315, 7061426, 7150652, 8717435 Closed in the default model.
MAR07746 | ATP + beta-D-glucose → ADP + beta-D-glucose-6-phosphate + H+ | cytosol | 2.7.1.1, 2.7.1.2 | GCK or HKDC1 or HK1 or HK2 or HK3 | - Closed in the default model.
MAR07747 | ADP + beta-D-glucose → AMP + beta-D-glucose-6-phosphate + H+ | cytosol | 2.7.1.147 | ADPGK | -
MAR08360 | ethanol + H2O2 → acetaldehyde + 2 H2O | peroxisome | 1.11.1.6 | CAT | -
MAR08757 | ethanol + H+ + NADPH + O2 → acetaldehyde + 2 H2O + NADP+ | cytosol | - | CYP2E1 | - Closed in the default model.
Glycerol-3-Phosphate Dehydrogenase (FAD), Mitochondrial | FAD [mitochondria] + sn-glycerol-3-phosphate [cytosol] → DHAP [cytosol] + FADH2 [mitochondria] | several | 1.1.99.5 | GPD2 | 11385633, 8549872 Closed in the default model.
MAR04355 | DHAP + erythrose-4-phosphate → sedoheptulose-1,7-bisphosphate | cytosol | 4.1.2.13 | ALDOC or ALDOB or ALDOA or LOC112694756 | 10214945, 2198022, 4052378, 4084320, 6952783 Closed in the default model.

Genes: ADHFE1, ADH6, PTGR3, ADH1A, ADH7, ADH1B, ADH5, ADH4, ADH1C, AKR1A1, ACSS2, ACSS3, ACSS1, DLD, PDHX, PDHA1, PDHA2, DLAT, PDHB, LDHB, LDHA, UEVLD, LDHC, LDHAL6A, LDHAL6B, ALDH3B1, ALDH3A1, ALDH3B2, ALDH1A3, ALDH3A2, ALDH2, ALDH1B1, ALDH9A1, ALDH7A1, PFKP, PFKL, PFKM, CFAP410, ALDOC, ALDOB, ALDOA, LOC112694756, PKM, TMEM54, PKLR, HCN3, ENO1, ENO3, ENO2, PGAM2, PGAM1, BPGM, PGAM4, CRISP3, PGK1, MIA3, PGK2, ACYP1, ACYP2, GAPDHS, GAPDH, FBP2, FBP1, GPI, TPI1, GCK, HKDC1, HK1, ADPGK, HK2, HK3, PGM1, PGM5, PGM2, G6PC1, G6PC3, G6PC2, GALM, CAT, CYP2E1, GPD2

Subsystem: Glycolysis / Gluconeogenesis